Flavonoid, isoflavonoid, and polyphenol metabolism in Cutibacterium acnes TypeIA2 P acn33
Subsystem of AGORA2 Cutibacterium acnes TypeIA2 P acn33, a genome-scale metabolic model of Cutibacterium acnes TypeIA2 P acn33, version 2.01. It holds 18 reactions and 19 genes.

reaction | equation | compartment | EC | gene rule | PMID
S-Adenosyl-L-methionine:zymosterol C-methyltransferase | S-Adenosyl-L-methionine + zymosterol <-> S-Adenosyl-L-homocysteine + Fecosterol + H+ | cytosol | - | TIA2EST2_RS08235 or WP_014172544.1 | -
S-Adenosyl-L-methionine: Cycloartenol Methyltransferase | S-Adenosyl-L-methionine + Cycloartenol <-> 24-Methylenecycloartanol + S-Adenosyl-L-homocysteine + H+ | cytosol | - | WP_014172544.1 or TIA2EST2_RS08235 | -
Deoxylimonate A-ring-lactonohydrolase | Deoxylimonate + H2O <-> Deoxylimononic acid D-ring-lactone + H+ | cytosol | - | WP_073860679.1 or TIA2EST2_RS09715 or TIA2EST2_RS02960 or WP_002518388.1 or TIA2EST2_RS02965 or WP_002515422.1 | -
Gamma-Coniceine reductase | gamma-Coniceine + NADPH <-> Coniine + NADP+ | cytosol | - | WP_014172456.1 | -
hydroxycinnamoyl-CoA:anthocyanidin 3,5-diglucoside 5-O-glucoside-6-O-hydroxycinnamoyltransferase | Caffeoyl-CoA + Pelargonidin 3,5-di-beta-D-glucoside <-> CoA + H+ + Pelargonidin 3-glucoside 5-caffeoylglucoside | cytosol | - | TIA2EST2_RS04530 or TIA2EST2_RS02615 | -
hydroxycinnamoyl-CoA:anthocyanidin 3,5-diglucoside 5-O-glucoside-6-O-hydroxycinnamoyltransferase | Caffeoyl-CoA + Delphinidin 3,5-diglucoside <-> CoA + Delphinidin 3-glucoside 5-caffoyl-glucoside + H+ | cytosol | - | TIA2EST2_RS04530 or TIA2EST2_RS02615 | -
hydroxycinnamoyl-CoA:anthocyanidin 3,5-diglucoside 5-O-glucoside-6-O-hydroxycinnamoyltransferase | 4-coumaroyl-CoA(4-) + Pelargonidin 3,5-di-beta-D-glucoside <-> Pelargonidin 3-O-beta-D-glucoside 5-O-(6-coumaroyl-beta-D-glucoside) + CoA | cytosol | - | TIA2EST2_RS04530 or TIA2EST2_RS02615 | -
hydroxycinnamoyl-CoA:anthocyanidin 3,5-diglucoside 5-O-glucoside-6-O-hydroxycinnamoyltransferase | 4-coumaroyl-CoA(4-) + Delphinidin 3,5-diglucoside <-> Delphinidin 3-O-beta-D-glucoside 5-O-(6-coumaroyl-beta-D-glucoside) + CoA | cytosol | - | TIA2EST2_RS02615 or TIA2EST2_RS04530 | -
hydroxycinnamoyl-CoA:anthocyanidin 3,5-diglucoside 5-O-glucoside-6-O-hydroxycinnamoyltransferase | Caffeoyl-CoA + Cyanin <-> Cyanidin 3-glucoside 5-caffeoylglucoside + CoA + H+ | cytosol | - | TIA2EST2_RS02615 or TIA2EST2_RS04530 | -
hydroxycinnamoyl-CoA:anthocyanidin 3,5-diglucoside 5-O-glucoside-6-O-hydroxycinnamoyltransferase | 4-coumaroyl-CoA(4-) + Cyanin <-> Cyanidin 3-O-beta-D-glucoside 5-O-(6-coumaroyl-beta-D-glucoside) + CoA | cytosol | - | TIA2EST2_RS04530 or TIA2EST2_RS02615 | -
2-hydroxy-2,3-dihydrodaidzein:NADP+ 2-oxidoreductase | 2-Hydroxydihydrodaidzein + NADP+ <-> 2-Hydroxydaidzein + H+ + NADPH | cytosol | - | WP_002515063.1 | -
Malonyl-CoA:anthranilate N-malonyltransferase | anthranilate + Malonyl-CoA <-> CoA + N-Malonylanthranilate | cytosol | - | WP_014172458.1 or TIA2EST2_RS03150 | -
(R)-mandelate:NAD+ 2-oxidoreductase | NAD+ + (R)-Mandelate <-> Benzoylformate + H+ + NADH | cytosol | - | WP_002517116.1 or TIA2EST2_RS01570 | -
(R)-(+)-Citronellal:NAD+ Oxidoreductase | H2O + NAD+ + (R)-(+)-Citronellal <-> Citronellate + 2 H+ + NADH | cytosol | - | WP_002517116.1 or TIA2EST2_RS01570 | -
(S)-(-)-Citronellal:NAD+ Oxidoreductase | H2O + NAD+ + (S)-3,7-Dimethyloct-6-enal <-> Citronellate + 2 H+ + NADH | cytosol | - | WP_002517116.1 or TIA2EST2_RS01570 | -
UDPglucose:gibberellin 2-O-beta-D-glucosyltransferase | Gibberellin 3 + UDPglucose <-> Gibberellin 2-O-beta-D-glucoside + H+ + UDP | cytosol | - | WP_002524970.1 | -
violaxanthin-neoxanthin isomerase (epoxide-opening) | Violaxanthin <-> Neoxanthin | cytosol | - | WP_002517204.1 or TIA2EST2_RS01795 | -
violaxanthin-neoxanthin isomerase (epoxide-opening) | 9-cis-Neoxanthin <-> 9-cis-Violaxanthin | cytosol | - | TIA2EST2_RS01795 or WP_002517204.1 | -